Heme synthesis in Escherichia coli O104 H4 str LB226692
Subsystem of AGORA2 Escherichia coli O104 H4 str LB226692, a genome-scale metabolic model of Escherichia coli O104 H4 str LB226692, version 2.01. It holds 9 reactions and 8 genes.

- Fe2+ + Protoporphyrin -> 2 H+ + Protoheme in the cytosol. Ferrochelatase, Cytosol, encoded by Escherichia_coli_O104_H4_str_LB226692__.RAST.CDS.140.
- Farnesyl diphosphate + H2O + Protoheme -> Heme O + Diphosphate in the cytosol. Heme O synthase (EC 2.5.1.-), encoded by Escherichia_coli_O104_H4_str_LB226692__.RAST.CDS.189.
- L-Glutamate 1-semialdehyde <-> 5-Amino-4-oxopentanoate in the cytosol. glutamate-1-semialdehyde aminotransferase (EC 5.4.3.8), encoded by Escherichia_coli_O104_H4_str_LB226692__.RAST.CDS.494.
- 2 5-Amino-4-oxopentanoate -> 2 H2O + H+ + Porphobilinogen in the cytosol. Porphobilinogen Synthase (EC 4.2.1.24), encoded by Escherichia_coli_O104_H4_str_LB226692__.RAST.CDS.252.
- H2O + 4 Porphobilinogen -> Hydroxymethylbilane + 4 Ammonium in the cytosol. Hydroxymethylbilane Synthase (EC 2.5.1.61, 4.3.1.8), encoded by Escherichia_coli_O104_H4_str_LB226692__.RAST.CDS.1348.
- Hydroxymethylbilane -> H2O + Uroporphyrinogen III in the cytosol. Uroporphyrinogen-Iii Synthase (EC 4.2.1.75), encoded by Escherichia_coli_O104_H4_str_LB226692__.RAST.CDS.1349.
- 4 H+ + Uroporphyrinogen III -> 4 CO2 + Coproporphyrinogen III in the cytosol. Uroporphyrinogen Decarboxylase (Uroporphyrinogen Iii) (EC 4.1.1.37), encoded by Escherichia_coli_O104_H4_str_LB226692__.RAST.CDS.1144.
- Coproporphyrinogen III + 2 H+ + O2 -> 2 CO2 + 2 H2O + Protoporphyrinogen IX in the cytosol. Coproporphyrinogen Oxidase (O2 Required) (EC 1.3.3.3), encoded by Escherichia_coli_O104_H4_str_LB226692__.RAST.CDS.2956.
- UroporphyrinogenI + 4 H+ -> 4 CO2 + Coproporphyrinogen I in the cytosol. uroporphyrinogen decarboxylase (uroporphyrinogen I) (EC 4.1.1.37), encoded by Escherichia_coli_O104_H4_str_LB226692__.RAST.CDS.1144.

Genes: Escherichia_coli_O104_H4_str_LB226692__.RAST.CDS.2956, Escherichia_coli_O104_H4_str_LB226692__.RAST.CDS.140, Escherichia_coli_O104_H4_str_LB226692__.RAST.CDS.494, Escherichia_coli_O104_H4_str_LB226692__.RAST.CDS.189, Escherichia_coli_O104_H4_str_LB226692__.RAST.CDS.1348, Escherichia_coli_O104_H4_str_LB226692__.RAST.CDS.252, Escherichia_coli_O104_H4_str_LB226692__.RAST.CDS.1349, Escherichia_coli_O104_H4_str_LB226692__.RAST.CDS.1144